Organism: Saccharomyces cerevisiae
Category: Metabolic

## Description
The biosynthesis of cardiolipin (CL) begins in the endoplasmic reticulum. Glycerone phosphate interacts with an NADPH resulting in the release of NADP and glycerol 3-phosphate. Glycerol 3-phosphate reacts with glycerol-3-phosphate O-acyltransferase resulting in the release of 1-acyl-sn-glycerol 3-phosphate (lysophosphatidic acid or LysoPA). The resulting compound reacts with an acyl-CoA via lysophosphatidate acyltransferase, resulting in the release of a phosphatidic acid (PA or 1,2-diacyl-sn-glycerol 3-phosphate). Phosphatidic acid is transported to the mitochondrial outer membrane. Once in, it gets transported into the mitochondrial inner membrane. The phosphatidic acid reacts with cytidine triphosphate through a phosphatidate cytidyltransferase resulting in the release of a CDP-diacylglycerol (CDP-DG). The resulting compound reacts with a glycerol 3-phosphate through a CDP-diacylglycerol-glycerol-3-phosphate 3-phosphatidyltransferase resulting in the release of cytidine monophosphate and phosphatidylglycerophosphate (PGP). PGP reacts with phosphatidylglycerophosphatase GEP4 resulting in the release of phosphatidylglycerol (PG). PG reacts with a CDP-DG through a cardiolipin synthase resulting in the release of CL and cytidine monophosphate. Cardiolipin remodelling begins with the removal of an acyl chain to form 1-monolysocardiolipin (1-MLCL) via the lipase Cld1p. This is followed by the enzyme Taz1p transferring an acyl chain from a phospholipid (e.g. phosphatidylcholine) to reform cardiolipin.

## Reactions
1. Hydrogen Ion + Glycerone phosphate + NADPH => NADP + Glycerol 3-phosphate
2. (2E)-Hexadecenoyl-CoA + Glycerol 3-phosphate => Coenzyme A + 1-palmitoylglycerol 3-phosphate; catalyst: Glycerol-3-phosphate O-acyltransferase (GPT2, SCT1)
3. Palmityl-CoA + 1-palmitoylglycerol 3-phosphate => Coenzyme A + PA(15:0/15:1(11Z)); catalyst: oleoyl-CoA: lysophosphatidate acyltransferase (LOA1, ALE1, TGL4, SLC1, TGL5)
4. Transport: PA(15:0/15:1(11Z)) [Mitochondrial Outer Membrane] => PA(15:0/15:1(11Z)) [Inner Membrane]; transporter: Ups1/Mdm35p heterodimer (UPS1, MDM35)
5. Transport: PA(15:0/15:1(11Z)) [Endoplasmic Reticulum] => PA(15:0/15:1(11Z)) [Mitochondrial Outer Membrane]; transporter: ERMES COMPLEX (MMM1, MDM12, MDM10, MDM34)
6. PA(15:0/15:1(11Z)) + Cytidine triphosphate + Hydrogen Ion => CDP-DG(15:0/15:1(11Z)) + Pyrophosphate; catalyst: Phosphatidate cytidylyltransferase (CDS1, TAM41); EC 2.7.7.41
7. CDP-DG(15:0/15:1(11Z)) + Glycerol 3-phosphate => Cytidine monophosphate + Hydrogen Ion + PGP(15:0/15:1(11Z)); catalyst: CDP-diacylglycerol--glycerol-3-phosphate 3-phosphatidyltransferase (PGS1); EC 2.7.8.5
8. Water + PGP(15:0/15:1(11Z)) => PG(15:0/15:1(11Z)) + Phosphate; catalyst: Phosphatidylglycerophosphatase GEP4, mitochondrial (GEP4); EC 3.1.3.27
9. PG(15:0/15:1(11Z)) + CDP-DG(15:1(9Z)/27:1(11Z)) => Cytidine monophosphate + CL(15:0/15:1(11Z)/15:1(9Z)/27:1(11Z)) + Hydrogen Ion; catalyst: Cardiolipin synthase (CMP-forming) (CRD1); EC 2.7.8.41
10. CL(15:0/15:1(11Z)/15:1(9Z)/27:1(11Z)) => CL(15:0/15:1(11Z)/15:1(9Z)/27:1(11Z)) (the change is not specified)
11. CL(15:0/15:1(11Z)/15:1(9Z)/27:1(11Z)) => 1-MLCL(0:0/16:0/16:0/16:0); catalyst: lipase Cldp1 (CENPK1137D_3078)
12. 1-MLCL(0:0/16:0/16:0/16:0) => 2-MLCL(16:0/16:0/16:0/0:0)
13. 2-MLCL(16:0/16:0/16:0/0:0) => 2-MLCL(16:0/16:0/16:0/0:0) (the change is not specified)
14. 2-MLCL(16:0/16:0/16:0/0:0) => CL(15:0/15:1(11Z)/15:1(9Z)/27:1(11Z)); catalyst: transacylase Taz1p (CENPK1137D_1833)

## Proteins
Glycerol-3-phosphate O-acyltransferase 2 (GPT2, P36148); Glycerol-3-phosphate O-acyltransferase 1 (SCT1, P32784); acyl-CoA:lyso-phospholipid acyltransferase (ALE1, Q08548); Probable 1-acyl-sn-glycerol-3-phosphate acyltransferase (SLC1, P33333); Lipase 4 (TGL4, P36165); Lysophosphatidic acid:oleoyl-CoA acyltransferase 1 (LOA1, Q06508); Lipase 5 (TGL5, Q12043); CDP-diacylglycerol--glycerol-3-phosphate 3-phosphatidyltransferase (PGS1, P25578); Phosphatidate cytidylyltransferase, mitochondrial (TAM41, P53230); Phosphatidylglycerophosphatase GEP4, mitochondrial (GEP4, P38812); Protein UPS1, mitochondrial (UPS1, Q05776); Mitochondrial distribution and morphology protein 34 (MDM34, P53083); Phosphatidate cytidylyltransferase (CDS1, P38221); Mitochondrial distribution and morphology protein 35 (MDM35, O60200); Maintenance of mitochondrial morphology protein 1 (MMM1, P41800); Mitochondrial distribution and morphology protein 10 (MDM10, P18409); Mitochondrial distribution and morphology protein 12 (MDM12, Q92328); Cardiolipin synthase (CMP-forming) (CRD1, Q07560); lipase Cldp1 (CENPK1137D_3078, N1P9W4); transacylase Taz1p (CENPK1137D_1833, N1NWI7)

## Metabolites
(2E)-Hexadecenoyl-CoA; 1-MLCL(0:0/16:0/16:0/16:0); 1-palmitoylglycerol 3-phosphate; 2-MLCL(16:0/16:0/16:0/0:0); CDP-DG(15:0/15:1(11Z)); CDP-DG(15:1(9Z)/27:1(11Z)); CL(15:0/15:1(11Z)/15:1(9Z)/27:1(11Z)); Coenzyme A; Cytidine monophosphate; Cytidine triphosphate; Glycerol 3-phosphate; Glycerone phosphate; Hydrogen Ion; NADP; NADPH; PA(15:0/15:1(11Z)); PG(15:0/15:1(11Z)); PGP(15:0/15:1(11Z)); Palmityl-CoA; Phosphate; Pyrophosphate; Water

Pathway: Cardiolipin Biosynthesis CL(15:0/15:1(11Z)/15:1(9Z)/27:1(11Z)) (SMP0010651, PW011509)